One subsystem of ecModel_batch (SysBioChalmers/EnzymeConstrained_humanModels), a genome-scale metabolic model of Homo sapiens: 1094 reactions and 11 genes (part 7 of 7).

reaction | equation | compartment | EC | gene rule | PMID
(No2) | 0.00023148 prot_Q96GR2 [extracellular] + pmet_HMR_2994 [endoplasmic reticulum] => ATP [endoplasmic reticulum] + CoA [endoplasmic reticulum] + dihomo-gamma-linolenate [endoplasmic reticulum] | several | - | ACSBG1 | -
(No3) | 0.00023148 prot_O95573 [extracellular] + pmet_HMR_2994 [endoplasmic reticulum] => ATP [endoplasmic reticulum] + CoA [endoplasmic reticulum] + dihomo-gamma-linolenate [endoplasmic reticulum] | several | - | ACSL3 | -
(No4) | 0.00023148 prot_Q5FVE4 [extracellular] + pmet_HMR_2994 [endoplasmic reticulum] => ATP [endoplasmic reticulum] + CoA [endoplasmic reticulum] + dihomo-gamma-linolenate [endoplasmic reticulum] | several | - | ACSBG2 | -
(No5) | 0.00023148 prot_O14975 [extracellular] + pmet_HMR_2994 [endoplasmic reticulum] => ATP [endoplasmic reticulum] + CoA [endoplasmic reticulum] + dihomo-gamma-linolenate [endoplasmic reticulum] | several | - | SLC27A2 | -
(No6) | 0.00023148 prot_P33121 [extracellular] + pmet_HMR_2994 [endoplasmic reticulum] => ATP [endoplasmic reticulum] + CoA [endoplasmic reticulum] + dihomo-gamma-linolenate [endoplasmic reticulum] | several | - | ACSL1 | -
(No7) | 0.00023148 prot_Q9UKU0 [extracellular] + pmet_HMR_2994 [endoplasmic reticulum] => ATP [endoplasmic reticulum] + CoA [endoplasmic reticulum] + dihomo-gamma-linolenate [endoplasmic reticulum] | several | - | ACSL6 | -
(No8) | 0.00023148 prot_Q9ULC5 [extracellular] + pmet_HMR_2994 [endoplasmic reticulum] => ATP [endoplasmic reticulum] + CoA [endoplasmic reticulum] + dihomo-gamma-linolenate [endoplasmic reticulum] | several | - | ACSL5 | -
(No9) | 0.00023148 prot_A0A087WXM9 [extracellular] + pmet_HMR_2994 [endoplasmic reticulum] => ATP [endoplasmic reticulum] + CoA [endoplasmic reticulum] + dihomo-gamma-linolenate [endoplasmic reticulum] | several | - | MEIKIN | -
(arm) | AMP + arachidonyl-CoA + PPi => pmet_HMR_2996 | endoplasmic reticulum | - | ACSL4 or ACSBG1 or ACSL3 or ACSBG2 or SLC27A2 or ACSL1 or ACSL6 or ACSL5 or MEIKIN | -
(No1) | 0.00023148 prot_O60488 [extracellular] + pmet_HMR_2996 [endoplasmic reticulum] => arachidonate [endoplasmic reticulum] + ATP [endoplasmic reticulum] + CoA [endoplasmic reticulum] | several | - | ACSL4 | -
(reversible) (arm) | arachidonate + ATP + CoA => pmet_HMR_2996_REV | endoplasmic reticulum | - | ACSL4 or ACSBG1 or ACSL3 or ACSBG2 or SLC27A2 or ACSL1 or ACSL6 or ACSL5 or MEIKIN | -
(reversible) (No1) | 0.0095785 prot_O60488 [extracellular] + pmet_HMR_2996_REV [endoplasmic reticulum] => AMP [endoplasmic reticulum] + arachidonyl-CoA [endoplasmic reticulum] + PPi [endoplasmic reticulum] | several | - | ACSL4 | -
(reversible) (No2) | 0.0095785 prot_Q96GR2 [extracellular] + pmet_HMR_2996_REV [endoplasmic reticulum] => AMP [endoplasmic reticulum] + arachidonyl-CoA [endoplasmic reticulum] + PPi [endoplasmic reticulum] | several | - | ACSBG1 | -
(reversible) (No3) | 0.0095785 prot_O95573 [extracellular] + pmet_HMR_2996_REV [endoplasmic reticulum] => AMP [endoplasmic reticulum] + arachidonyl-CoA [endoplasmic reticulum] + PPi [endoplasmic reticulum] | several | - | ACSL3 | -
(reversible) (No4) | 0.0095785 prot_Q5FVE4 [extracellular] + pmet_HMR_2996_REV [endoplasmic reticulum] => AMP [endoplasmic reticulum] + arachidonyl-CoA [endoplasmic reticulum] + PPi [endoplasmic reticulum] | several | - | ACSBG2 | -
(reversible) (No5) | 0.0095785 prot_O14975 [extracellular] + pmet_HMR_2996_REV [endoplasmic reticulum] => AMP [endoplasmic reticulum] + arachidonyl-CoA [endoplasmic reticulum] + PPi [endoplasmic reticulum] | several | - | SLC27A2 | -
(reversible) (No6) | 0.0095785 prot_P33121 [extracellular] + pmet_HMR_2996_REV [endoplasmic reticulum] => AMP [endoplasmic reticulum] + arachidonyl-CoA [endoplasmic reticulum] + PPi [endoplasmic reticulum] | several | - | ACSL1 | -
(reversible) (No7) | 0.0095785 prot_Q9UKU0 [extracellular] + pmet_HMR_2996_REV [endoplasmic reticulum] => AMP [endoplasmic reticulum] + arachidonyl-CoA [endoplasmic reticulum] + PPi [endoplasmic reticulum] | several | - | ACSL6 | -
(reversible) (No8) | 0.0095785 prot_Q9ULC5 [extracellular] + pmet_HMR_2996_REV [endoplasmic reticulum] => AMP [endoplasmic reticulum] + arachidonyl-CoA [endoplasmic reticulum] + PPi [endoplasmic reticulum] | several | - | ACSL5 | -
(reversible) (No9) | 0.0095785 prot_A0A087WXM9 [extracellular] + pmet_HMR_2996_REV [endoplasmic reticulum] => AMP [endoplasmic reticulum] + arachidonyl-CoA [endoplasmic reticulum] + PPi [endoplasmic reticulum] | several | - | MEIKIN | -
(No2) | 0.00023148 prot_Q96GR2 [extracellular] + pmet_HMR_2996 [endoplasmic reticulum] => arachidonate [endoplasmic reticulum] + ATP [endoplasmic reticulum] + CoA [endoplasmic reticulum] | several | - | ACSBG1 | -
(No3) | 0.00023148 prot_O95573 [extracellular] + pmet_HMR_2996 [endoplasmic reticulum] => arachidonate [endoplasmic reticulum] + ATP [endoplasmic reticulum] + CoA [endoplasmic reticulum] | several | - | ACSL3 | -
(No4) | 0.00023148 prot_Q5FVE4 [extracellular] + pmet_HMR_2996 [endoplasmic reticulum] => arachidonate [endoplasmic reticulum] + ATP [endoplasmic reticulum] + CoA [endoplasmic reticulum] | several | - | ACSBG2 | -
(No5) | 0.00023148 prot_O14975 [extracellular] + pmet_HMR_2996 [endoplasmic reticulum] => arachidonate [endoplasmic reticulum] + ATP [endoplasmic reticulum] + CoA [endoplasmic reticulum] | several | - | SLC27A2 | -
(No6) | 0.00023148 prot_P33121 [extracellular] + pmet_HMR_2996 [endoplasmic reticulum] => arachidonate [endoplasmic reticulum] + ATP [endoplasmic reticulum] + CoA [endoplasmic reticulum] | several | - | ACSL1 | -
(No7) | 0.00023148 prot_Q9UKU0 [extracellular] + pmet_HMR_2996 [endoplasmic reticulum] => arachidonate [endoplasmic reticulum] + ATP [endoplasmic reticulum] + CoA [endoplasmic reticulum] | several | - | ACSL6 | -
(No8) | 0.00023148 prot_Q9ULC5 [extracellular] + pmet_HMR_2996 [endoplasmic reticulum] => arachidonate [endoplasmic reticulum] + ATP [endoplasmic reticulum] + CoA [endoplasmic reticulum] | several | - | ACSL5 | -
(No9) | 0.00023148 prot_A0A087WXM9 [extracellular] + pmet_HMR_2996 [endoplasmic reticulum] => arachidonate [endoplasmic reticulum] + ATP [endoplasmic reticulum] + CoA [endoplasmic reticulum] | several | - | MEIKIN | -
(arm) | (7Z,10Z,13Z,16Z)-docosatetraenoyl-CoA + AMP + PPi => pmet_HMR_2998 | endoplasmic reticulum | - | ACSL4 or ACSBG1 or ACSL3 or ACSBG2 or SLC27A2 or ACSL1 or ACSL6 or ACSL5 or MEIKIN | -
(No1) | 0.00023148 prot_O60488 [extracellular] + pmet_HMR_2998 [endoplasmic reticulum] => adrenic acid [endoplasmic reticulum] + ATP [endoplasmic reticulum] + CoA [endoplasmic reticulum] | several | - | ACSL4 | -
(reversible) (arm) | adrenic acid + ATP + CoA => pmet_HMR_2998_REV | endoplasmic reticulum | - | ACSL4 or ACSBG1 or ACSL3 or ACSBG2 or SLC27A2 or ACSL1 or ACSL6 or ACSL5 or MEIKIN | -
(reversible) (No1) | 0.0095785 prot_O60488 [extracellular] + pmet_HMR_2998_REV [endoplasmic reticulum] => (7Z,10Z,13Z,16Z)-docosatetraenoyl-CoA [endoplasmic reticulum] + AMP [endoplasmic reticulum] + PPi [endoplasmic reticulum] | several | - | ACSL4 | -
(reversible) (No2) | 0.0095785 prot_Q96GR2 [extracellular] + pmet_HMR_2998_REV [endoplasmic reticulum] => (7Z,10Z,13Z,16Z)-docosatetraenoyl-CoA [endoplasmic reticulum] + AMP [endoplasmic reticulum] + PPi [endoplasmic reticulum] | several | - | ACSBG1 | -
(reversible) (No3) | 0.0095785 prot_O95573 [extracellular] + pmet_HMR_2998_REV [endoplasmic reticulum] => (7Z,10Z,13Z,16Z)-docosatetraenoyl-CoA [endoplasmic reticulum] + AMP [endoplasmic reticulum] + PPi [endoplasmic reticulum] | several | - | ACSL3 | -
(reversible) (No4) | 0.0095785 prot_Q5FVE4 [extracellular] + pmet_HMR_2998_REV [endoplasmic reticulum] => (7Z,10Z,13Z,16Z)-docosatetraenoyl-CoA [endoplasmic reticulum] + AMP [endoplasmic reticulum] + PPi [endoplasmic reticulum] | several | - | ACSBG2 | -
(reversible) (No5) | 0.0095785 prot_O14975 [extracellular] + pmet_HMR_2998_REV [endoplasmic reticulum] => (7Z,10Z,13Z,16Z)-docosatetraenoyl-CoA [endoplasmic reticulum] + AMP [endoplasmic reticulum] + PPi [endoplasmic reticulum] | several | - | SLC27A2 | -
(reversible) (No6) | 0.0095785 prot_P33121 [extracellular] + pmet_HMR_2998_REV [endoplasmic reticulum] => (7Z,10Z,13Z,16Z)-docosatetraenoyl-CoA [endoplasmic reticulum] + AMP [endoplasmic reticulum] + PPi [endoplasmic reticulum] | several | - | ACSL1 | -
(reversible) (No7) | 0.0095785 prot_Q9UKU0 [extracellular] + pmet_HMR_2998_REV [endoplasmic reticulum] => (7Z,10Z,13Z,16Z)-docosatetraenoyl-CoA [endoplasmic reticulum] + AMP [endoplasmic reticulum] + PPi [endoplasmic reticulum] | several | - | ACSL6 | -
(reversible) (No8) | 0.0095785 prot_Q9ULC5 [extracellular] + pmet_HMR_2998_REV [endoplasmic reticulum] => (7Z,10Z,13Z,16Z)-docosatetraenoyl-CoA [endoplasmic reticulum] + AMP [endoplasmic reticulum] + PPi [endoplasmic reticulum] | several | - | ACSL5 | -
(reversible) (No9) | 0.0095785 prot_A0A087WXM9 [extracellular] + pmet_HMR_2998_REV [endoplasmic reticulum] => (7Z,10Z,13Z,16Z)-docosatetraenoyl-CoA [endoplasmic reticulum] + AMP [endoplasmic reticulum] + PPi [endoplasmic reticulum] | several | - | MEIKIN | -
(No2) | 0.00023148 prot_Q96GR2 [extracellular] + pmet_HMR_2998 [endoplasmic reticulum] => adrenic acid [endoplasmic reticulum] + ATP [endoplasmic reticulum] + CoA [endoplasmic reticulum] | several | - | ACSBG1 | -
(No3) | 0.00023148 prot_O95573 [extracellular] + pmet_HMR_2998 [endoplasmic reticulum] => adrenic acid [endoplasmic reticulum] + ATP [endoplasmic reticulum] + CoA [endoplasmic reticulum] | several | - | ACSL3 | -
(No4) | 0.00023148 prot_Q5FVE4 [extracellular] + pmet_HMR_2998 [endoplasmic reticulum] => adrenic acid [endoplasmic reticulum] + ATP [endoplasmic reticulum] + CoA [endoplasmic reticulum] | several | - | ACSBG2 | -
(No5) | 0.00023148 prot_O14975 [extracellular] + pmet_HMR_2998 [endoplasmic reticulum] => adrenic acid [endoplasmic reticulum] + ATP [endoplasmic reticulum] + CoA [endoplasmic reticulum] | several | - | SLC27A2 | -
(No6) | 0.00023148 prot_P33121 [extracellular] + pmet_HMR_2998 [endoplasmic reticulum] => adrenic acid [endoplasmic reticulum] + ATP [endoplasmic reticulum] + CoA [endoplasmic reticulum] | several | - | ACSL1 | -
(No7) | 0.00023148 prot_Q9UKU0 [extracellular] + pmet_HMR_2998 [endoplasmic reticulum] => adrenic acid [endoplasmic reticulum] + ATP [endoplasmic reticulum] + CoA [endoplasmic reticulum] | several | - | ACSL6 | -
(No8) | 0.00023148 prot_Q9ULC5 [extracellular] + pmet_HMR_2998 [endoplasmic reticulum] => adrenic acid [endoplasmic reticulum] + ATP [endoplasmic reticulum] + CoA [endoplasmic reticulum] | several | - | ACSL5 | -
(No9) | 0.00023148 prot_A0A087WXM9 [extracellular] + pmet_HMR_2998 [endoplasmic reticulum] => adrenic acid [endoplasmic reticulum] + ATP [endoplasmic reticulum] + CoA [endoplasmic reticulum] | several | - | MEIKIN | -
(arm) | (9Z,12Z,15Z,18Z)-TTA + ATP + CoA => pmet_HMR_2999 | endoplasmic reticulum | - | ACSL4 or ACSBG1 or ACSL3 or ACSBG2 or SLC27A2 or ACSL1 or ACSL6 or ACSL5 or MEIKIN | -
(No1) | 0.0095785 prot_O60488 [extracellular] + pmet_HMR_2999 [endoplasmic reticulum] => (9Z,12Z,15Z,18Z)-tetracosatetraenoyl-CoA [endoplasmic reticulum] + AMP [endoplasmic reticulum] + PPi [endoplasmic reticulum] | several | - | ACSL4 | -
(reversible) (arm) | (9Z,12Z,15Z,18Z)-tetracosatetraenoyl-CoA + AMP + PPi => pmet_HMR_2999_REV | endoplasmic reticulum | - | ACSL4 or ACSBG1 or ACSL3 or ACSBG2 or SLC27A2 or ACSL1 or ACSL6 or ACSL5 or MEIKIN | -
(reversible) (No1) | 0.00023148 prot_O60488 [extracellular] + pmet_HMR_2999_REV [endoplasmic reticulum] => (9Z,12Z,15Z,18Z)-TTA [endoplasmic reticulum] + ATP [endoplasmic reticulum] + CoA [endoplasmic reticulum] | several | - | ACSL4 | -
(reversible) (No2) | 0.00023148 prot_Q96GR2 [extracellular] + pmet_HMR_2999_REV [endoplasmic reticulum] => (9Z,12Z,15Z,18Z)-TTA [endoplasmic reticulum] + ATP [endoplasmic reticulum] + CoA [endoplasmic reticulum] | several | - | ACSBG1 | -
(reversible) (No3) | 0.00023148 prot_O95573 [extracellular] + pmet_HMR_2999_REV [endoplasmic reticulum] => (9Z,12Z,15Z,18Z)-TTA [endoplasmic reticulum] + ATP [endoplasmic reticulum] + CoA [endoplasmic reticulum] | several | - | ACSL3 | -
(reversible) (No4) | 0.00023148 prot_Q5FVE4 [extracellular] + pmet_HMR_2999_REV [endoplasmic reticulum] => (9Z,12Z,15Z,18Z)-TTA [endoplasmic reticulum] + ATP [endoplasmic reticulum] + CoA [endoplasmic reticulum] | several | - | ACSBG2 | -
(reversible) (No5) | 0.00023148 prot_O14975 [extracellular] + pmet_HMR_2999_REV [endoplasmic reticulum] => (9Z,12Z,15Z,18Z)-TTA [endoplasmic reticulum] + ATP [endoplasmic reticulum] + CoA [endoplasmic reticulum] | several | - | SLC27A2 | -
(reversible) (No6) | 0.00023148 prot_P33121 [extracellular] + pmet_HMR_2999_REV [endoplasmic reticulum] => (9Z,12Z,15Z,18Z)-TTA [endoplasmic reticulum] + ATP [endoplasmic reticulum] + CoA [endoplasmic reticulum] | several | - | ACSL1 | -
(reversible) (No7) | 0.00023148 prot_Q9UKU0 [extracellular] + pmet_HMR_2999_REV [endoplasmic reticulum] => (9Z,12Z,15Z,18Z)-TTA [endoplasmic reticulum] + ATP [endoplasmic reticulum] + CoA [endoplasmic reticulum] | several | - | ACSL6 | -
(reversible) (No8) | 0.00023148 prot_Q9ULC5 [extracellular] + pmet_HMR_2999_REV [endoplasmic reticulum] => (9Z,12Z,15Z,18Z)-TTA [endoplasmic reticulum] + ATP [endoplasmic reticulum] + CoA [endoplasmic reticulum] | several | - | ACSL5 | -
(reversible) (No9) | 0.00023148 prot_A0A087WXM9 [extracellular] + pmet_HMR_2999_REV [endoplasmic reticulum] => (9Z,12Z,15Z,18Z)-TTA [endoplasmic reticulum] + ATP [endoplasmic reticulum] + CoA [endoplasmic reticulum] | several | - | MEIKIN | -
(No2) | 0.0095785 prot_Q96GR2 [extracellular] + pmet_HMR_2999 [endoplasmic reticulum] => (9Z,12Z,15Z,18Z)-tetracosatetraenoyl-CoA [endoplasmic reticulum] + AMP [endoplasmic reticulum] + PPi [endoplasmic reticulum] | several | - | ACSBG1 | -
(No3) | 0.0095785 prot_O95573 [extracellular] + pmet_HMR_2999 [endoplasmic reticulum] => (9Z,12Z,15Z,18Z)-tetracosatetraenoyl-CoA [endoplasmic reticulum] + AMP [endoplasmic reticulum] + PPi [endoplasmic reticulum] | several | - | ACSL3 | -
(No4) | 0.0095785 prot_Q5FVE4 [extracellular] + pmet_HMR_2999 [endoplasmic reticulum] => (9Z,12Z,15Z,18Z)-tetracosatetraenoyl-CoA [endoplasmic reticulum] + AMP [endoplasmic reticulum] + PPi [endoplasmic reticulum] | several | - | ACSBG2 | -
(No5) | 0.0095785 prot_O14975 [extracellular] + pmet_HMR_2999 [endoplasmic reticulum] => (9Z,12Z,15Z,18Z)-tetracosatetraenoyl-CoA [endoplasmic reticulum] + AMP [endoplasmic reticulum] + PPi [endoplasmic reticulum] | several | - | SLC27A2 | -
(No6) | 0.0095785 prot_P33121 [extracellular] + pmet_HMR_2999 [endoplasmic reticulum] => (9Z,12Z,15Z,18Z)-tetracosatetraenoyl-CoA [endoplasmic reticulum] + AMP [endoplasmic reticulum] + PPi [endoplasmic reticulum] | several | - | ACSL1 | -
(No7) | 0.0095785 prot_Q9UKU0 [extracellular] + pmet_HMR_2999 [endoplasmic reticulum] => (9Z,12Z,15Z,18Z)-tetracosatetraenoyl-CoA [endoplasmic reticulum] + AMP [endoplasmic reticulum] + PPi [endoplasmic reticulum] | several | - | ACSL6 | -
(No8) | 0.0095785 prot_Q9ULC5 [extracellular] + pmet_HMR_2999 [endoplasmic reticulum] => (9Z,12Z,15Z,18Z)-tetracosatetraenoyl-CoA [endoplasmic reticulum] + AMP [endoplasmic reticulum] + PPi [endoplasmic reticulum] | several | - | ACSL5 | -
(No9) | 0.0095785 prot_A0A087WXM9 [extracellular] + pmet_HMR_2999 [endoplasmic reticulum] => (9Z,12Z,15Z,18Z)-tetracosatetraenoyl-CoA [endoplasmic reticulum] + AMP [endoplasmic reticulum] + PPi [endoplasmic reticulum] | several | - | MEIKIN | -
(arm) | (6Z,9Z,12Z,15Z,18Z)-TPA + ATP + CoA => pmet_HMR_3000 | endoplasmic reticulum | - | ACSL4 or ACSBG1 or ACSL3 or ACSBG2 or SLC27A2 or ACSL1 or ACSL6 or ACSL5 or MEIKIN | -
(No1) | 0.0095785 prot_O60488 [extracellular] + pmet_HMR_3000 [endoplasmic reticulum] => (6Z,9Z,12Z,15Z,18Z)-tetracosapentaenoyl-CoA [endoplasmic reticulum] + AMP [endoplasmic reticulum] + PPi [endoplasmic reticulum] | several | - | ACSL4 | -
(reversible) (arm) | (6Z,9Z,12Z,15Z,18Z)-tetracosapentaenoyl-CoA + AMP + PPi => pmet_HMR_3000_REV | endoplasmic reticulum | - | ACSL4 or ACSBG1 or ACSL3 or ACSBG2 or SLC27A2 or ACSL1 or ACSL6 or ACSL5 or MEIKIN | -
(reversible) (No1) | 0.00023148 prot_O60488 [extracellular] + pmet_HMR_3000_REV [endoplasmic reticulum] => (6Z,9Z,12Z,15Z,18Z)-TPA [endoplasmic reticulum] + ATP [endoplasmic reticulum] + CoA [endoplasmic reticulum] | several | - | ACSL4 | -
(reversible) (No2) | 0.00023148 prot_Q96GR2 [extracellular] + pmet_HMR_3000_REV [endoplasmic reticulum] => (6Z,9Z,12Z,15Z,18Z)-TPA [endoplasmic reticulum] + ATP [endoplasmic reticulum] + CoA [endoplasmic reticulum] | several | - | ACSBG1 | -
(reversible) (No3) | 0.00023148 prot_O95573 [extracellular] + pmet_HMR_3000_REV [endoplasmic reticulum] => (6Z,9Z,12Z,15Z,18Z)-TPA [endoplasmic reticulum] + ATP [endoplasmic reticulum] + CoA [endoplasmic reticulum] | several | - | ACSL3 | -
(reversible) (No4) | 0.00023148 prot_Q5FVE4 [extracellular] + pmet_HMR_3000_REV [endoplasmic reticulum] => (6Z,9Z,12Z,15Z,18Z)-TPA [endoplasmic reticulum] + ATP [endoplasmic reticulum] + CoA [endoplasmic reticulum] | several | - | ACSBG2 | -
(reversible) (No5) | 0.00023148 prot_O14975 [extracellular] + pmet_HMR_3000_REV [endoplasmic reticulum] => (6Z,9Z,12Z,15Z,18Z)-TPA [endoplasmic reticulum] + ATP [endoplasmic reticulum] + CoA [endoplasmic reticulum] | several | - | SLC27A2 | -
(reversible) (No6) | 0.00023148 prot_P33121 [extracellular] + pmet_HMR_3000_REV [endoplasmic reticulum] => (6Z,9Z,12Z,15Z,18Z)-TPA [endoplasmic reticulum] + ATP [endoplasmic reticulum] + CoA [endoplasmic reticulum] | several | - | ACSL1 | -
(reversible) (No7) | 0.00023148 prot_Q9UKU0 [extracellular] + pmet_HMR_3000_REV [endoplasmic reticulum] => (6Z,9Z,12Z,15Z,18Z)-TPA [endoplasmic reticulum] + ATP [endoplasmic reticulum] + CoA [endoplasmic reticulum] | several | - | ACSL6 | -
(reversible) (No8) | 0.00023148 prot_Q9ULC5 [extracellular] + pmet_HMR_3000_REV [endoplasmic reticulum] => (6Z,9Z,12Z,15Z,18Z)-TPA [endoplasmic reticulum] + ATP [endoplasmic reticulum] + CoA [endoplasmic reticulum] | several | - | ACSL5 | -
(reversible) (No9) | 0.00023148 prot_A0A087WXM9 [extracellular] + pmet_HMR_3000_REV [endoplasmic reticulum] => (6Z,9Z,12Z,15Z,18Z)-TPA [endoplasmic reticulum] + ATP [endoplasmic reticulum] + CoA [endoplasmic reticulum] | several | - | MEIKIN | -
(No2) | 0.0095785 prot_Q96GR2 [extracellular] + pmet_HMR_3000 [endoplasmic reticulum] => (6Z,9Z,12Z,15Z,18Z)-tetracosapentaenoyl-CoA [endoplasmic reticulum] + AMP [endoplasmic reticulum] + PPi [endoplasmic reticulum] | several | - | ACSBG1 | -
(No3) | 0.0095785 prot_O95573 [extracellular] + pmet_HMR_3000 [endoplasmic reticulum] => (6Z,9Z,12Z,15Z,18Z)-tetracosapentaenoyl-CoA [endoplasmic reticulum] + AMP [endoplasmic reticulum] + PPi [endoplasmic reticulum] | several | - | ACSL3 | -
(No4) | 0.0095785 prot_Q5FVE4 [extracellular] + pmet_HMR_3000 [endoplasmic reticulum] => (6Z,9Z,12Z,15Z,18Z)-tetracosapentaenoyl-CoA [endoplasmic reticulum] + AMP [endoplasmic reticulum] + PPi [endoplasmic reticulum] | several | - | ACSBG2 | -
(No5) | 0.0095785 prot_O14975 [extracellular] + pmet_HMR_3000 [endoplasmic reticulum] => (6Z,9Z,12Z,15Z,18Z)-tetracosapentaenoyl-CoA [endoplasmic reticulum] + AMP [endoplasmic reticulum] + PPi [endoplasmic reticulum] | several | - | SLC27A2 | -
(No6) | 0.0095785 prot_P33121 [extracellular] + pmet_HMR_3000 [endoplasmic reticulum] => (6Z,9Z,12Z,15Z,18Z)-tetracosapentaenoyl-CoA [endoplasmic reticulum] + AMP [endoplasmic reticulum] + PPi [endoplasmic reticulum] | several | - | ACSL1 | -
(No7) | 0.0095785 prot_Q9UKU0 [extracellular] + pmet_HMR_3000 [endoplasmic reticulum] => (6Z,9Z,12Z,15Z,18Z)-tetracosapentaenoyl-CoA [endoplasmic reticulum] + AMP [endoplasmic reticulum] + PPi [endoplasmic reticulum] | several | - | ACSL6 | -
(No8) | 0.0095785 prot_Q9ULC5 [extracellular] + pmet_HMR_3000 [endoplasmic reticulum] => (6Z,9Z,12Z,15Z,18Z)-tetracosapentaenoyl-CoA [endoplasmic reticulum] + AMP [endoplasmic reticulum] + PPi [endoplasmic reticulum] | several | - | ACSL5 | -
(No9) | 0.0095785 prot_A0A087WXM9 [extracellular] + pmet_HMR_3000 [endoplasmic reticulum] => (6Z,9Z,12Z,15Z,18Z)-tetracosapentaenoyl-CoA [endoplasmic reticulum] + AMP [endoplasmic reticulum] + PPi [endoplasmic reticulum] | several | - | MEIKIN | -
(arm) | (4Z,7Z,10Z,13Z,16Z)-DPA + ATP + CoA => pmet_HMR_3001 | endoplasmic reticulum | - | ACSL4 or ACSBG1 or ACSL3 or ACSBG2 or SLC27A2 or ACSL1 or ACSL6 or ACSL5 or MEIKIN | -
(No1) | 0.0095785 prot_O60488 [extracellular] + pmet_HMR_3001 [endoplasmic reticulum] => (4Z,7Z,10Z,13Z,16Z)-docosapentaenoyl-CoA [endoplasmic reticulum] + AMP [endoplasmic reticulum] + PPi [endoplasmic reticulum] | several | - | ACSL4 | -
(reversible) (arm) | (4Z,7Z,10Z,13Z,16Z)-docosapentaenoyl-CoA + AMP + PPi => pmet_HMR_3001_REV | endoplasmic reticulum | - | ACSL4 or ACSBG1 or ACSL3 or ACSBG2 or SLC27A2 or ACSL1 or ACSL6 or ACSL5 or MEIKIN | -
(reversible) (No1) | 0.00023148 prot_O60488 [extracellular] + pmet_HMR_3001_REV [endoplasmic reticulum] => (4Z,7Z,10Z,13Z,16Z)-DPA [endoplasmic reticulum] + ATP [endoplasmic reticulum] + CoA [endoplasmic reticulum] | several | - | ACSL4 | -
(reversible) (No2) | 0.00023148 prot_Q96GR2 [extracellular] + pmet_HMR_3001_REV [endoplasmic reticulum] => (4Z,7Z,10Z,13Z,16Z)-DPA [endoplasmic reticulum] + ATP [endoplasmic reticulum] + CoA [endoplasmic reticulum] | several | - | ACSBG1 | -
(reversible) (No3) | 0.00023148 prot_O95573 [extracellular] + pmet_HMR_3001_REV [endoplasmic reticulum] => (4Z,7Z,10Z,13Z,16Z)-DPA [endoplasmic reticulum] + ATP [endoplasmic reticulum] + CoA [endoplasmic reticulum] | several | - | ACSL3 | -
(reversible) (No4) | 0.00023148 prot_Q5FVE4 [extracellular] + pmet_HMR_3001_REV [endoplasmic reticulum] => (4Z,7Z,10Z,13Z,16Z)-DPA [endoplasmic reticulum] + ATP [endoplasmic reticulum] + CoA [endoplasmic reticulum] | several | - | ACSBG2 | -
(reversible) (No5) | 0.00023148 prot_O14975 [extracellular] + pmet_HMR_3001_REV [endoplasmic reticulum] => (4Z,7Z,10Z,13Z,16Z)-DPA [endoplasmic reticulum] + ATP [endoplasmic reticulum] + CoA [endoplasmic reticulum] | several | - | SLC27A2 | -
(reversible) (No6) | 0.00023148 prot_P33121 [extracellular] + pmet_HMR_3001_REV [endoplasmic reticulum] => (4Z,7Z,10Z,13Z,16Z)-DPA [endoplasmic reticulum] + ATP [endoplasmic reticulum] + CoA [endoplasmic reticulum] | several | - | ACSL1 | -
(reversible) (No7) | 0.00023148 prot_Q9UKU0 [extracellular] + pmet_HMR_3001_REV [endoplasmic reticulum] => (4Z,7Z,10Z,13Z,16Z)-DPA [endoplasmic reticulum] + ATP [endoplasmic reticulum] + CoA [endoplasmic reticulum] | several | - | ACSL6 | -
(reversible) (No8) | 0.00023148 prot_Q9ULC5 [extracellular] + pmet_HMR_3001_REV [endoplasmic reticulum] => (4Z,7Z,10Z,13Z,16Z)-DPA [endoplasmic reticulum] + ATP [endoplasmic reticulum] + CoA [endoplasmic reticulum] | several | - | ACSL5 | -
(reversible) (No9) | 0.00023148 prot_A0A087WXM9 [extracellular] + pmet_HMR_3001_REV [endoplasmic reticulum] => (4Z,7Z,10Z,13Z,16Z)-DPA [endoplasmic reticulum] + ATP [endoplasmic reticulum] + CoA [endoplasmic reticulum] | several | - | MEIKIN | -
(No2) | 0.0095785 prot_Q96GR2 [extracellular] + pmet_HMR_3001 [endoplasmic reticulum] => (4Z,7Z,10Z,13Z,16Z)-docosapentaenoyl-CoA [endoplasmic reticulum] + AMP [endoplasmic reticulum] + PPi [endoplasmic reticulum] | several | - | ACSBG1 | -
(No3) | 0.0095785 prot_O95573 [extracellular] + pmet_HMR_3001 [endoplasmic reticulum] => (4Z,7Z,10Z,13Z,16Z)-docosapentaenoyl-CoA [endoplasmic reticulum] + AMP [endoplasmic reticulum] + PPi [endoplasmic reticulum] | several | - | ACSL3 | -
(No4) | 0.0095785 prot_Q5FVE4 [extracellular] + pmet_HMR_3001 [endoplasmic reticulum] => (4Z,7Z,10Z,13Z,16Z)-docosapentaenoyl-CoA [endoplasmic reticulum] + AMP [endoplasmic reticulum] + PPi [endoplasmic reticulum] | several | - | ACSBG2 | -
(No5) | 0.0095785 prot_O14975 [extracellular] + pmet_HMR_3001 [endoplasmic reticulum] => (4Z,7Z,10Z,13Z,16Z)-docosapentaenoyl-CoA [endoplasmic reticulum] + AMP [endoplasmic reticulum] + PPi [endoplasmic reticulum] | several | - | SLC27A2 | -
(No6) | 0.0095785 prot_P33121 [extracellular] + pmet_HMR_3001 [endoplasmic reticulum] => (4Z,7Z,10Z,13Z,16Z)-docosapentaenoyl-CoA [endoplasmic reticulum] + AMP [endoplasmic reticulum] + PPi [endoplasmic reticulum] | several | - | ACSL1 | -
(No7) | 0.0095785 prot_Q9UKU0 [extracellular] + pmet_HMR_3001 [endoplasmic reticulum] => (4Z,7Z,10Z,13Z,16Z)-docosapentaenoyl-CoA [endoplasmic reticulum] + AMP [endoplasmic reticulum] + PPi [endoplasmic reticulum] | several | - | ACSL6 | -
(No8) | 0.0095785 prot_Q9ULC5 [extracellular] + pmet_HMR_3001 [endoplasmic reticulum] => (4Z,7Z,10Z,13Z,16Z)-docosapentaenoyl-CoA [endoplasmic reticulum] + AMP [endoplasmic reticulum] + PPi [endoplasmic reticulum] | several | - | ACSL5 | -
(No9) | 0.0095785 prot_A0A087WXM9 [extracellular] + pmet_HMR_3001 [endoplasmic reticulum] => (4Z,7Z,10Z,13Z,16Z)-docosapentaenoyl-CoA [endoplasmic reticulum] + AMP [endoplasmic reticulum] + PPi [endoplasmic reticulum] | several | - | MEIKIN | -
(arm) | (11Z,14Z)-eicosadienoic acid + ATP + CoA => pmet_HMR_3002 | endoplasmic reticulum | - | ACSL4 or ACSBG1 or ACSL3 or ACSBG2 or SLC27A2 or ACSL1 or ACSL6 or ACSL5 or MEIKIN | -
(No1) | 0.0095785 prot_O60488 [extracellular] + pmet_HMR_3002 [endoplasmic reticulum] => (11Z,14Z)-eicosadienoyl-CoA [endoplasmic reticulum] + AMP [endoplasmic reticulum] + PPi [endoplasmic reticulum] | several | - | ACSL4 | -
(reversible) (arm) | (11Z,14Z)-eicosadienoyl-CoA + AMP + PPi => pmet_HMR_3002_REV | endoplasmic reticulum | - | ACSL4 or ACSBG1 or ACSL3 or ACSBG2 or SLC27A2 or ACSL1 or ACSL6 or ACSL5 or MEIKIN | -
(reversible) (No1) | 0.00023148 prot_O60488 [extracellular] + pmet_HMR_3002_REV [endoplasmic reticulum] => (11Z,14Z)-eicosadienoic acid [endoplasmic reticulum] + ATP [endoplasmic reticulum] + CoA [endoplasmic reticulum] | several | - | ACSL4 | -
(reversible) (No2) | 0.00023148 prot_Q96GR2 [extracellular] + pmet_HMR_3002_REV [endoplasmic reticulum] => (11Z,14Z)-eicosadienoic acid [endoplasmic reticulum] + ATP [endoplasmic reticulum] + CoA [endoplasmic reticulum] | several | - | ACSBG1 | -
(reversible) (No3) | 0.00023148 prot_O95573 [extracellular] + pmet_HMR_3002_REV [endoplasmic reticulum] => (11Z,14Z)-eicosadienoic acid [endoplasmic reticulum] + ATP [endoplasmic reticulum] + CoA [endoplasmic reticulum] | several | - | ACSL3 | -
(reversible) (No4) | 0.00023148 prot_Q5FVE4 [extracellular] + pmet_HMR_3002_REV [endoplasmic reticulum] => (11Z,14Z)-eicosadienoic acid [endoplasmic reticulum] + ATP [endoplasmic reticulum] + CoA [endoplasmic reticulum] | several | - | ACSBG2 | -
(reversible) (No5) | 0.00023148 prot_O14975 [extracellular] + pmet_HMR_3002_REV [endoplasmic reticulum] => (11Z,14Z)-eicosadienoic acid [endoplasmic reticulum] + ATP [endoplasmic reticulum] + CoA [endoplasmic reticulum] | several | - | SLC27A2 | -
(reversible) (No6) | 0.00023148 prot_P33121 [extracellular] + pmet_HMR_3002_REV [endoplasmic reticulum] => (11Z,14Z)-eicosadienoic acid [endoplasmic reticulum] + ATP [endoplasmic reticulum] + CoA [endoplasmic reticulum] | several | - | ACSL1 | -
(reversible) (No7) | 0.00023148 prot_Q9UKU0 [extracellular] + pmet_HMR_3002_REV [endoplasmic reticulum] => (11Z,14Z)-eicosadienoic acid [endoplasmic reticulum] + ATP [endoplasmic reticulum] + CoA [endoplasmic reticulum] | several | - | ACSL6 | -
(reversible) (No8) | 0.00023148 prot_Q9ULC5 [extracellular] + pmet_HMR_3002_REV [endoplasmic reticulum] => (11Z,14Z)-eicosadienoic acid [endoplasmic reticulum] + ATP [endoplasmic reticulum] + CoA [endoplasmic reticulum] | several | - | ACSL5 | -
(reversible) (No9) | 0.00023148 prot_A0A087WXM9 [extracellular] + pmet_HMR_3002_REV [endoplasmic reticulum] => (11Z,14Z)-eicosadienoic acid [endoplasmic reticulum] + ATP [endoplasmic reticulum] + CoA [endoplasmic reticulum] | several | - | MEIKIN | -
(No2) | 0.0095785 prot_Q96GR2 [extracellular] + pmet_HMR_3002 [endoplasmic reticulum] => (11Z,14Z)-eicosadienoyl-CoA [endoplasmic reticulum] + AMP [endoplasmic reticulum] + PPi [endoplasmic reticulum] | several | - | ACSBG1 | -
(No3) | 0.0095785 prot_O95573 [extracellular] + pmet_HMR_3002 [endoplasmic reticulum] => (11Z,14Z)-eicosadienoyl-CoA [endoplasmic reticulum] + AMP [endoplasmic reticulum] + PPi [endoplasmic reticulum] | several | - | ACSL3 | -
(No4) | 0.0095785 prot_Q5FVE4 [extracellular] + pmet_HMR_3002 [endoplasmic reticulum] => (11Z,14Z)-eicosadienoyl-CoA [endoplasmic reticulum] + AMP [endoplasmic reticulum] + PPi [endoplasmic reticulum] | several | - | ACSBG2 | -
(No5) | 0.0095785 prot_O14975 [extracellular] + pmet_HMR_3002 [endoplasmic reticulum] => (11Z,14Z)-eicosadienoyl-CoA [endoplasmic reticulum] + AMP [endoplasmic reticulum] + PPi [endoplasmic reticulum] | several | - | SLC27A2 | -
(No6) | 0.0095785 prot_P33121 [extracellular] + pmet_HMR_3002 [endoplasmic reticulum] => (11Z,14Z)-eicosadienoyl-CoA [endoplasmic reticulum] + AMP [endoplasmic reticulum] + PPi [endoplasmic reticulum] | several | - | ACSL1 | -
(No7) | 0.0095785 prot_Q9UKU0 [extracellular] + pmet_HMR_3002 [endoplasmic reticulum] => (11Z,14Z)-eicosadienoyl-CoA [endoplasmic reticulum] + AMP [endoplasmic reticulum] + PPi [endoplasmic reticulum] | several | - | ACSL6 | -
(No8) | 0.0095785 prot_Q9ULC5 [extracellular] + pmet_HMR_3002 [endoplasmic reticulum] => (11Z,14Z)-eicosadienoyl-CoA [endoplasmic reticulum] + AMP [endoplasmic reticulum] + PPi [endoplasmic reticulum] | several | - | ACSL5 | -
(No9) | 0.0095785 prot_A0A087WXM9 [extracellular] + pmet_HMR_3002 [endoplasmic reticulum] => (11Z,14Z)-eicosadienoyl-CoA [endoplasmic reticulum] + AMP [endoplasmic reticulum] + PPi [endoplasmic reticulum] | several | - | MEIKIN | -
(arm) | (13Z,16Z)-docosadienoic acid + ATP + CoA => pmet_HMR_3003 | endoplasmic reticulum | - | ACSL4 or ACSBG1 or ACSL3 or ACSBG2 or SLC27A2 or ACSL1 or ACSL6 or ACSL5 or MEIKIN | -
(No1) | 0.0095785 prot_O60488 [extracellular] + pmet_HMR_3003 [endoplasmic reticulum] => (13Z,16Z)-docosadienoyl-CoA [endoplasmic reticulum] + AMP [endoplasmic reticulum] + PPi [endoplasmic reticulum] | several | - | ACSL4 | -
(reversible) (arm) | (13Z,16Z)-docosadienoyl-CoA + AMP + PPi => pmet_HMR_3003_REV | endoplasmic reticulum | - | ACSL4 or ACSBG1 or ACSL3 or ACSBG2 or SLC27A2 or ACSL1 or ACSL6 or ACSL5 or MEIKIN | -
(reversible) (No1) | 0.00023148 prot_O60488 [extracellular] + pmet_HMR_3003_REV [endoplasmic reticulum] => (13Z,16Z)-docosadienoic acid [endoplasmic reticulum] + ATP [endoplasmic reticulum] + CoA [endoplasmic reticulum] | several | - | ACSL4 | -
(reversible) (No2) | 0.00023148 prot_Q96GR2 [extracellular] + pmet_HMR_3003_REV [endoplasmic reticulum] => (13Z,16Z)-docosadienoic acid [endoplasmic reticulum] + ATP [endoplasmic reticulum] + CoA [endoplasmic reticulum] | several | - | ACSBG1 | -
(reversible) (No3) | 0.00023148 prot_O95573 [extracellular] + pmet_HMR_3003_REV [endoplasmic reticulum] => (13Z,16Z)-docosadienoic acid [endoplasmic reticulum] + ATP [endoplasmic reticulum] + CoA [endoplasmic reticulum] | several | - | ACSL3 | -
(reversible) (No4) | 0.00023148 prot_Q5FVE4 [extracellular] + pmet_HMR_3003_REV [endoplasmic reticulum] => (13Z,16Z)-docosadienoic acid [endoplasmic reticulum] + ATP [endoplasmic reticulum] + CoA [endoplasmic reticulum] | several | - | ACSBG2 | -
(reversible) (No5) | 0.00023148 prot_O14975 [extracellular] + pmet_HMR_3003_REV [endoplasmic reticulum] => (13Z,16Z)-docosadienoic acid [endoplasmic reticulum] + ATP [endoplasmic reticulum] + CoA [endoplasmic reticulum] | several | - | SLC27A2 | -
(reversible) (No6) | 0.00023148 prot_P33121 [extracellular] + pmet_HMR_3003_REV [endoplasmic reticulum] => (13Z,16Z)-docosadienoic acid [endoplasmic reticulum] + ATP [endoplasmic reticulum] + CoA [endoplasmic reticulum] | several | - | ACSL1 | -
(reversible) (No7) | 0.00023148 prot_Q9UKU0 [extracellular] + pmet_HMR_3003_REV [endoplasmic reticulum] => (13Z,16Z)-docosadienoic acid [endoplasmic reticulum] + ATP [endoplasmic reticulum] + CoA [endoplasmic reticulum] | several | - | ACSL6 | -
(reversible) (No8) | 0.00023148 prot_Q9ULC5 [extracellular] + pmet_HMR_3003_REV [endoplasmic reticulum] => (13Z,16Z)-docosadienoic acid [endoplasmic reticulum] + ATP [endoplasmic reticulum] + CoA [endoplasmic reticulum] | several | - | ACSL5 | -
(reversible) (No9) | 0.00023148 prot_A0A087WXM9 [extracellular] + pmet_HMR_3003_REV [endoplasmic reticulum] => (13Z,16Z)-docosadienoic acid [endoplasmic reticulum] + ATP [endoplasmic reticulum] + CoA [endoplasmic reticulum] | several | - | MEIKIN | -
(No2) | 0.0095785 prot_Q96GR2 [extracellular] + pmet_HMR_3003 [endoplasmic reticulum] => (13Z,16Z)-docosadienoyl-CoA [endoplasmic reticulum] + AMP [endoplasmic reticulum] + PPi [endoplasmic reticulum] | several | - | ACSBG1 | -
(No3) | 0.0095785 prot_O95573 [extracellular] + pmet_HMR_3003 [endoplasmic reticulum] => (13Z,16Z)-docosadienoyl-CoA [endoplasmic reticulum] + AMP [endoplasmic reticulum] + PPi [endoplasmic reticulum] | several | - | ACSL3 | -
(No4) | 0.0095785 prot_Q5FVE4 [extracellular] + pmet_HMR_3003 [endoplasmic reticulum] => (13Z,16Z)-docosadienoyl-CoA [endoplasmic reticulum] + AMP [endoplasmic reticulum] + PPi [endoplasmic reticulum] | several | - | ACSBG2 | -
(No5) | 0.0095785 prot_O14975 [extracellular] + pmet_HMR_3003 [endoplasmic reticulum] => (13Z,16Z)-docosadienoyl-CoA [endoplasmic reticulum] + AMP [endoplasmic reticulum] + PPi [endoplasmic reticulum] | several | - | SLC27A2 | -
(No6) | 0.0095785 prot_P33121 [extracellular] + pmet_HMR_3003 [endoplasmic reticulum] => (13Z,16Z)-docosadienoyl-CoA [endoplasmic reticulum] + AMP [endoplasmic reticulum] + PPi [endoplasmic reticulum] | several | - | ACSL1 | -
(No7) | 0.0095785 prot_Q9UKU0 [extracellular] + pmet_HMR_3003 [endoplasmic reticulum] => (13Z,16Z)-docosadienoyl-CoA [endoplasmic reticulum] + AMP [endoplasmic reticulum] + PPi [endoplasmic reticulum] | several | - | ACSL6 | -
(No8) | 0.0095785 prot_Q9ULC5 [extracellular] + pmet_HMR_3003 [endoplasmic reticulum] => (13Z,16Z)-docosadienoyl-CoA [endoplasmic reticulum] + AMP [endoplasmic reticulum] + PPi [endoplasmic reticulum] | several | - | ACSL5 | -
(No9) | 0.0095785 prot_A0A087WXM9 [extracellular] + pmet_HMR_3003 [endoplasmic reticulum] => (13Z,16Z)-docosadienoyl-CoA [endoplasmic reticulum] + AMP [endoplasmic reticulum] + PPi [endoplasmic reticulum] | several | - | MEIKIN | -

Subsystem: Fatty acid activation (endoplasmic reticular)